One subsystem of Model Exported from COBRA Toolbox (duartetorreserick/Genome-scale_metabolic_reconstruction), a genome-scale metabolic model of an organism or community that the file does not name: 4 reactions and 3 genes.
The model file names no subsystems; reactions are grouped by the subsystem or pathway that their identifiers have in BiGG, VMH, KEGG or MetaCyc, so a group may be only a fragment of its pathway.

- ATP + pyridoxamine → H+ + ADP + pyridoxamine 5'-phosphate in the cytosol. ATP:pyridoxal 5'-phosphotransferase (EC 2.7.1.35), no gene assigned.
- ATP + pyridoxal → H+ + ADP + pyridoxal 5'-phosphate in the cytosol. ATP:pyridoxal 5'-phosphotransferase (EC 2.7.1.35), encoded by G_PHVUL.001G232200 [PHVUL.001G232200].
- ATP + pyridoxine → H+ + ADP + pyridoxine 5'-phosphate in the cytosol. ATP:pyridoxal 5'-phosphotransferase (EC 2.7.1.35), no gene assigned.
- oxygen + pyridoxine 5'-phosphate → pyridoxal 5'-phosphate + hydrogen peroxide in the cytosol. Pyridoxine 5-phosphate:oxygen oxidoreductase (deaminating) (EC 1.4.3.5), encoded by G_PHVUL.010G115400 [PHVUL.010G115400] or G_PHVUL.009G037700 [PHVUL.009G037700].

Genes: G_PHVUL.010G115400, G_PHVUL.009G037700, G_PHVUL.001G232200

Subsystem: pyridoxal 5'-phosphate salvage I